Lactobacillus paracasei subsp. paracasei Lpp46 (Tjmoutinho/Lactobacillus): Propanoate metabolism
Organism: Lacticaseibacillus paracasei subsp. paracasei Lpp46
8 reactions and 11 genes.
The model file names no subsystems; reactions are grouped by the subsystem or pathway that their identifiers have in BiGG, VMH, KEGG or MetaCyc, so a group may be only a fragment of its pathway.

1. (S)-2-Methyl-3-oxopropanoyl-CoA:pyruvate carboxyltransferase (rxn00678_c), EC 2.1.3.1
   Pyruvate + D-methylmalonyl-CoA ⇌ Oxaloacetate + Propionyl-CoA  (cytosol)
   Genes: 1256222_._3_._peg_._1084

2. Malonyl-CoA:pyruvate carboxytransferase (rxn00258_c), EC 2.1.3.1
   Pyruvate + Malonyl-CoA ⇌ Acetyl-CoA + Oxaloacetate  (cytosol)
   Genes: 1256222_._3_._peg_._1084

3. propanoyl-CoA:formate C-propanoyltransferase (rxn04794_c), EC 2.3.1.-, 2.3.1.54
   CoA + 2-Oxobutyrate ⇌ Formate + Propionyl-CoA  (cytosol)
   Genes: 1256222_._3_._peg_._1036

4. propanoyl-CoA:phosphate propanoyltransferase (rxn00670_c), EC 2.3.1.-, 2.3.1.222, 2.3.1.8
   Phosphate + Propionyl-CoA ⇌ CoA + Propionyl phosphate  (cytosol)
   Genes: 1256222_._3_._peg_._431

5. ATP:propanoate phosphotransferase (rxn00985_c), EC 2.7.2.1, 2.7.2.15
   ATP + Propionate ⇌ ADP + Propionyl phosphate  (cytosol)
   Genes: 1256222_._3_._peg_._2383 or 1256222_._3_._peg_._713

6. 3-oxopropanoate:NADP+ oxidoreductase (CoA-malonylating) (rxn00532_c), EC 1.2.1.-, 1.2.1.18, 1.2.1.75
   NADP + CoA + 3-Oxopropanoate ⇌ NADPH + H+ + Malonyl-CoA  (cytosol)
   Genes: 1256222_._3_._peg_._261

7. (S)-Methylmalonyl-CoA hydrolase (rxn01995_c), EC 3.1.2.17
   H2O + D-methylmalonyl-CoA ⇌ CoA + H+ + Methylmalonate  (cytosol)
   Genes: 1256222_._3_._peg_._605

8. 2-Hydroxybutyrate:NAD+ oxidoreductase (rxn00741_c), EC 1.1.1.27
   NAD + 2-Hydroxybutyrate ⇌ NADH + H+ + 2-Oxobutyrate  (cytosol)
   Genes: 1256222_._3_._peg_._109 or 1256222_._3_._peg_._2252 or 1256222_._3_._peg_._2716 or 1256222_._3_._peg_._944